Pathway: Oxidative phosphorylation - Paenibacillus sp. S25
KEGG pathway pasb00190
Organism: Paenibacillus sp. S25 (Prokaryotes > Bacteria > Bacilli > Paenibacillus)
The steps and any description are KEGG's general ones. This genome's genes are matched to them by orthology.
Only part of this genome's gene assignments is listed here.
Class: Metabolism > Energy metabolism

## Genes
* atpA (KAI37_04808): F-type H+/Na+-transporting ATPase subunit alpha [K02111; EC 7.1.2.2, 7.2.2.1]
* atpD (KAI37_04806): F-type H+/Na+-transporting ATPase subunit beta [K02112; EC 7.1.2.2, 7.2.2.1]
* atpC (KAI37_04805): F-type H+-transporting ATPase subunit epsilon [K02114]

## Modules complete in this genome
* F-type ATPase, prokaryotes and chloroplasts (M00157)
